glycogen degradation II in an organism or community that the file does not name
Subsystem of Leptolyngbya_sp.O-77 (paromita98/RECONSTRUCTION-OF-GENOME-SCALE-METABOLIC-MODEL), a genome-scale metabolic model of an organism or community that the file does not name. It holds 21 reactions and 6 genes.

1. D-Ribose 1,5-phosphomutase (rxn00778_c0), EC 5.4.2.2, 2.7.5.1
   Ribose 1-phosphate <-> ribose-5-phosphate  (cytosol)
   Genes: NZ_AP017367_1_5402901_5401276
   MetaNetX MNXR106810

2. ATP:beta-D-glucose 6-phosphotransferase (rxn01169_c0), EC 2.7.1.1, 2.7.1.2
   beta-D-Glucose + ATP -> H+ + ADP + beta-D-Glucose 6-phosphate  (cytosol)
   Genes: NZ_AP017367_1_584197_585234
   KEGG R01600; MetaNetX MNXR107081

3. alpha-D-glucose 1,6-phosphomutase (rxn12204_c0), EC 5.4.2.2, 2.7.5.1
   Glucose-1-phosphate <-> beta-D-Glucose 6-phosphate  (cytosol)
   Genes: NZ_AP017367_1_5402901_5401276

4. alpha-D-Hexose 1-phosphate 1,6-phosphomutase (rxn02379_c0), EC 5.4.2.2, 2.7.5.1
   alpha-D-Hexose 1-phosphate <-> alpha-D-Hexose 6-phosphate  (cytosol)
   Genes: NZ_AP017367_1_5402901_5401276
   KEGG R03319; MetaNetX MNXR108091

5. 1,4-alpha-D-Glucan:orthophosphate alpha-D-glucosyltransferase (rxn06096_c0), EC 2.4.1.1
   Phosphate + Starch -> Glucose-1-phosphate + Amylose  (cytosol)
   Genes: NZ_AP017367_1_1868780_1871200 or NZ_AP017367_1_482467_480035 or NZ_AP017367_1_5177287_5179617

6. alpha-D-Glucose 1-phosphate 1,6-phosphomutase (rxn00704_c0), EC 5.4.2.2, 2.7.5.1
   Glucose-1-phosphate <-> D-glucose-6-phosphate  (cytosol)
   Genes: NZ_AP017367_1_5402901_5401276
   KEGG R08639; MetaNetX MNXR102548

7. glycogen phosphorylase (rxn10363_c0), EC 2.4.1.1
   Phosphate + branching glycogen <-> Glucose-1-phosphate + glycogen(n-1)branch  (cytosol)
   Genes: NZ_AP017367_1_1868780_1871200 or NZ_AP017367_1_482467_480035 or NZ_AP017367_1_5177287_5179617

8. Amylomaltase (maltotriose) (rxn08126_c0), EC 2.4.1.25, 2.4.1.3
   Maltose + Amylotriose <-> D-Glucose + Maltotetraose  (cytosol)
   Genes: NZ_AP017367_1_3990525_3991793
   MetaNetX MNXR95800

9. ATP:D-glucose 6-phosphotransferase (rxn00216_c0), EC 2.7.1.1, 2.7.1.2
   D-Glucose + ATP -> H+ + ADP + D-glucose-6-phosphate  (cytosol)
   Genes: NZ_AP017367_1_584197_585234
   KEGG R00299; MetaNetX MNXR100612

10. Amylomaltase (maltotetraose) (rxn08127_c0), EC 2.4.1.25, 2.4.1.3
   Maltose + Maltotetraose <-> D-Glucose + Maltopentaose  (cytosol)
   Genes: NZ_AP017367_1_3990525_3991793
   MetaNetX MNXR95801

11. Amylomaltase (maltopentaose) (rxn08128_c0), EC 2.4.1.25, 2.4.1.3
   Maltose + Maltopentaose <-> D-Glucose + Maltohexaose  (cytosol)
   Genes: NZ_AP017367_1_3990525_3991793
   MetaNetX MNXR95802

12. Amylomaltase (maltohexaose) (rxn08129_c0), EC 2.4.1.25, 2.4.1.3
   Maltose + Maltohexaose <-> D-Glucose + Maltoheptaose  (cytosol)
   Genes: NZ_AP017367_1_3990525_3991793
   MetaNetX MNXR95803

13. D-Ribose 1,5-phosphomutase (rxn15115_c0), EC 5.4.2.2, 2.7.5.1
   Ribose 1-phosphate <-> alpha-D-Ribose 5-phosphate  (cytosol)
   Genes: NZ_AP017367_1_5402901_5401276

14. ATP:alpha-D-glucose 6-phosphotransferase (rxn15249_c0), EC 2.7.1.1, 2.7.1.2
   ATP + ALPHA-D-GLUCOSE -> H+ + ADP + 6-O-phosphonato-alpha-D-glucopyranose  (cytosol)
   Genes: NZ_AP017367_1_584197_585234

15. R06185 (rxn15594_c0), EC 2.4.1.1
   Phosphate + Dextrin -> Glucose-1-phosphate + Amylose  (cytosol)
   Genes: NZ_AP017367_1_1868780_1871200 or NZ_AP017367_1_482467_480035 or NZ_AP017367_1_5177287_5179617

16. gamma-amylase (exo, acting on n=27 starch) (rxn90038_c0), EC 3.2.1.3
   26 H2O + starch (n=27, 3xalpha1-6, 23xalpha1-4)-e0 -> 27 D-Glucose  (extracellular space)

17. gamma-amylase (exo, acting on maltotridecaose) (rxn90039_c0), EC 3.2.1.3
   Maltotridecaose-e0 + 12 H2O -> 13 D-Glucose  (extracellular space)

18. gamma-amylase (exo, acting on Maltoundecaose) (rxn90040_c0), EC 3.2.1.3
   10 H2O + Maltoundecaose-e0 -> 11 D-Glucose  (extracellular space)

19. gamma-amylase (exo, acting on Maltooctaose) (rxn90041_c0), EC 3.2.1.3
   7 H2O + Maltooctaose-e0 -> 8 D-Glucose  (extracellular space)

20. gamma-amylase (exo, acting on Maltohexaose) (rxn90042_c0), EC 3.2.1.3
   5 H2O + Maltohexaose-e0 -> 6 D-Glucose  (extracellular space)

21. gamma-amylase (exo, acting on n=19 starch) (rxn90045_c0), EC 3.2.1.3
   18 H2O + starch (n=19, 3xalpha1-6, 15xalpha1-4)-e0 -> 19 D-Glucose  (extracellular space)

Genes: NZ_AP017367_1_584197_585234, NZ_AP017367_1_5402901_5401276, NZ_AP017367_1_1868780_1871200, NZ_AP017367_1_482467_480035, NZ_AP017367_1_5177287_5179617, NZ_AP017367_1_3990525_3991793